Pathway: Biosynthesis of secondary metabolites - Kocuria marina subsp. indica (part 2 of 2)
KEGG pathway kii01110
Organism: Kocuria marina subsp. indica (Prokaryotes > Bacteria > Actinomycetota > Kocuria)
Genes are placed on KEGG's reference pathway by orthology. The organism may not use every step.
Only part of this genome's gene assignments is listed here.

## Further reactions
  trans,trans-Farnesyl diphosphate <=> di-trans,poly-cis-Undecaprenyl diphosphate. trans,trans-Farnesyl diphosphate + 8 Isopentenyl diphosphate <=> di-trans,poly-cis-Undecaprenyl diphosphate + 8 Diphosphate (R06447, EC 2.5.1.31). Catalysed by undecaprenyl diphosphate synthase: KocCE7_06655.
  Acyl-carrier protein + Malonyl-CoA <=> Malonyl-[acyl-carrier protein]. Malonyl-CoA + Acyl-carrier protein <=> CoA + Malonyl-[acyl-carrier protein] (R01626, EC 2.3.1.39). Catalysed by [acyl-carrier-protein] S-malonyltransferase: KocCE7_05430.
  Acetyl-CoA <=> Malonyl-CoA. ATP + Acetyl-CoA + HCO3- <=> ADP + Orthophosphate + Malonyl-CoA (R00742, EC 6.4.1.2). Catalysed by acetyl-CoA/propionyl-CoA/long-chain acyl-CoA carboxylase, biotin carboxylase, biotin carboxyl carrier protein: KocCE7_09150, KocCE7_11490.
  Acetate <=> Acetyl-CoA. ATP + Acetate + CoA <=> AMP + Diphosphate + Acetyl-CoA (R00235, EC 6.2.1.1). Catalysed by acetyl-CoA synthetase: KocCE7_00795, KocCE7_01170, acs (KocCE7_02290).
  Acetaldehyde <=> Acetate. Acetaldehyde + NADP+ + H2O <=> Acetate + NADPH + H+ (R00711, EC 1.2.1.-). Catalysed by aldehyde dehydrogenase: KocCE7_09105.
  Malonyl-CoA <=> Dodecanoyl-[acyl-carrier protein]. Malonyl-CoA + Acetyl-CoA <=> Dodecanoyl-[acyl-carrier protein] (R11671). Catalysed by 3-oxoacyl-[acyl-carrier protein] reductase: KocCE7_00660, KocCE7_06360, KocCE7_06365, KocCE7_09035, KocCE7_11445; [acyl-carrier-protein] S-malonyltransferase: KocCE7_05430.
  L-Aspartate <=> Oxaloacetate. L-Aspartate + 2-Oxoglutarate <=> Oxaloacetate + L-Glutamate (R00355, EC 2.6.1.1). Catalysed by aspartate aminotransferase: KocCE7_02980.
  Pyruvate <=> Phosphoenolpyruvate. ATP + Pyruvate <=> ADP + Phosphoenolpyruvate (R00200, EC 2.7.1.40). Catalysed by pyruvate kinase: pyk (KocCE7_06075).
  Pyruvate <=> Acetyl-CoA. Pyruvate + CoA + NAD+ <=> Acetyl-CoA + CO2 + NADH + H+ (R00209, EC 1.2.1.104). Catalysed by pyruvate dehydrogenase E1 component: aceE (KocCE7_05440), aceE (KocCE7_10630); dihydrolipoyl dehydrogenase: lpdA; pyruvate dehydrogenase E2 component (dihydrolipoyllysine-residue acetyltransferase): sucB (KocCE7_07570).
  Oxaloacetate <=> Phosphoenolpyruvate. GTP + Oxaloacetate <=> GDP + Phosphoenolpyruvate + CO2 (R00431, EC 4.1.1.32). Catalysed by phosphoenolpyruvate carboxykinase (GTP): KocCE7_01515.
  Oxaloacetate <=> Phosphoenolpyruvate. ITP + Oxaloacetate <=> IDP + Phosphoenolpyruvate + CO2 (R00726, EC 4.1.1.32). Catalysed by phosphoenolpyruvate carboxykinase (GTP): KocCE7_01515.
  L-Tyrosine <=> 3-(4-Hydroxyphenyl)pyruvate. L-Tyrosine + 2-Oxoglutarate <=> 3-(4-Hydroxyphenyl)pyruvate + L-Glutamate (R00734, EC 2.6.1.1, 2.6.1.9). Catalysed by aspartate aminotransferase: KocCE7_02980; histidinol-phosphate aminotransferase: KocCE7_01575, KocCE7_08545.
  Isopentenyl diphosphate + Geranyl diphosphate <=> 2-cis,6-trans-Farnesyl diphosphate. Geranyl diphosphate + Isopentenyl diphosphate <=> 2-cis,6-trans-Farnesyl diphosphate + Diphosphate (R08528, EC 2.5.1.68). Catalysed by short-chain Z-isoprenyl diphosphate synthase: KocCE7_09420.
  Dimethylallyl diphosphate <=> tRNA containing 6-isopentenyladenosine. Dimethylallyl diphosphate + tRNA adenine <=> Diphosphate + tRNA containing 6-isopentenyladenosine (R01122, EC 2.5.1.75). Catalysed by tRNA dimethylallyltransferase: miaA (KocCE7_08580).
  Dimethylallyl diphosphate <=> 1-Hydroxy-2-methyl-2-butenyl 4-diphosphate. Dimethylallyl diphosphate + 2 Oxidized ferredoxin + H2O <=> 1-Hydroxy-2-methyl-2-butenyl 4-diphosphate + 2 Reduced ferredoxin + 2 H+ (R08210, EC 1.17.7.4). Catalysed by 4-hydroxy-3-methylbut-2-en-1-yl diphosphate reductase: KocCE7_03655.
  Menaquinone <=> Menaquinol. Menaquinone + H+ + NADH <=> Menaquinol + NAD+ (R02964, EC 1.6.5.2). Catalysed by NAD(P)H dehydrogenase (quinone): KocCE7_07225; NAD(P)H dehydrogenase (quinone): KocCE7_05895, KocCE7_09130.
  Phylloquinol <=> Phylloquinone. Phylloquinone + NADH + H+ <=> Phylloquinol + NAD+ (R03816, EC 1.6.5.2). Catalysed by NAD(P)H dehydrogenase (quinone): KocCE7_07225; NAD(P)H dehydrogenase (quinone): KocCE7_05895, KocCE7_09130.
  L-Valine <=> 3-Methyl-2-oxobutanoic acid. L-Valine + Pyruvate <=> 3-Methyl-2-oxobutanoic acid + L-Alanine (R01215, EC 2.6.1.66). Catalysed by alanine-synthesizing transaminase: KocCE7_03635.
  2-Oxoglutarate <=> Succinyl-CoA. 2-Oxoglutarate + CoA + NAD+ <=> Succinyl-CoA + CO2 + NADH + H+ (R08549, EC 1.2.1.105). Catalysed by dihydrolipoyl dehydrogenase: lpdA; multifunctional 2-oxoglutarate metabolism enzyme: KocCE7_04715.
  L-Glutamate <=> 2-Oxoglutarate. 2 L-Glutamate + NADP+ <=> L-Glutamine + 2-Oxoglutarate + NADPH + H+ (R00114, EC 1.4.1.13). Catalysed by glutamate synthase (NADPH) large chain: gltB (KocCE7_06065); glutamate synthase (NADPH) small chain: KocCE7_06070.
  L-Glutamate <=> L-Glutamyl 5-phosphate. ATP + L-Glutamate <=> ADP + L-Glutamyl 5-phosphate (R00239, EC 2.7.2.11). Catalysed by glutamate 5-kinase: KocCE7_05760.
  L-Glutamate <=> N-Acetyl-L-glutamate. Acetyl-CoA + L-Glutamate <=> CoA + N-Acetyl-L-glutamate (R00259, EC 2.3.1.1). Catalysed by amino-acid N-acetyltransferase: KocCE7_10285; glutamate N-acetyltransferase / amino-acid N-acetyltransferase: argJ (KocCE7_08325).
  N-Acetyl-L-glutamate <=> N-Acetyl-L-glutamate 5-phosphate. ATP + N-Acetyl-L-glutamate <=> ADP + N-Acetyl-L-glutamate 5-phosphate (R02649, EC 2.7.2.8). Catalysed by acetylglutamate kinase: argB (KocCE7_08320).
  Links L-2,4-Diaminobutanoate and 1,3-Diaminopropane. L-2,4-Diaminobutanoate <=> 1,3-Diaminopropane + CO2 (R07650, EC 4.1.1.86). Catalysed by L-2,4-diaminobutyrate decarboxylase: KocCE7_05565.
  Uroporphyrinogen I <=> Coproporphyrinogen I. Uroporphyrinogen I <=> Coproporphyrinogen I + 4 CO2 (R04972, EC 4.1.1.37). Catalysed by uroporphyrinogen decarboxylase: hemE.
  Coproporphyrinogen III <=> Coproporphyrin III. Coproporphyrinogen III + 3 Oxygen <=> Coproporphyrin III + 3 Hydrogen peroxide (R04178, EC 1.3.3.15). Catalysed by protoporphyrinogen/coproporphyrinogen III oxidase: hemG.
  Protoporphyrin <=> Magnesium protoporphyrin. ATP + Protoporphyrin + Magnesium cation + H2O <=> ADP + Orthophosphate + Magnesium protoporphyrin + 2 H+ (R03877, EC 6.6.1.1). Catalysed by magnesium chelatase subunit I: KocCE7_03870.
  Heme <=> Heme O. Heme + H2O + trans,trans-Farnesyl diphosphate <=> Heme O + Diphosphate (R07411, EC 2.5.1.141). Catalysed by heme o synthase: KocCE7_06260.
  Heme O <=> Heme A. Heme O + H2O + 2 Acceptor <=> Heme A + 2 Reduced acceptor (R07412, EC 1.17.99.9). Catalysed by heme a synthase: KocCE7_06270.
  3-Phospho-D-glycerate <=> 3-Phospho-D-glyceroyl phosphate. ATP + 3-Phospho-D-glycerate <=> ADP + 3-Phospho-D-glyceroyl phosphate (R01512, EC 2.7.2.3). Catalysed by phosphoglycerate kinase: KocCE7_06215.
  3-Phospho-D-glycerate <=> 3-Phosphonooxypyruvate. 3-Phospho-D-glycerate + NAD+ <=> 3-Phosphonooxypyruvate + NADH + H+ (R01513, EC 1.1.1.95). Catalysed by D-3-phosphoglycerate dehydrogenase / 2-oxoglutarate reductase: KocCE7_11165.
  L-Serine <=> Pyruvate. L-Serine <=> Pyruvate + Ammonia (R00220, EC 4.3.1.17, 4.3.1.19). Catalysed by L-serine dehydratase: KocCE7_00285; threonine dehydratase: KocCE7_09460.
  L-Serine <=> O-Phospho-L-serine. O-Phospho-L-serine + H2O <=> L-Serine + Orthophosphate (R00582, EC 3.1.3.3). Catalysed by phosphoserine phosphatase: serB (KocCE7_06385).
  O-Phospho-L-serine <=> 3-Phosphonooxypyruvate. O-Phospho-L-serine + 2-Oxoglutarate <=> 3-Phosphonooxypyruvate + L-Glutamate (R04173, EC 2.6.1.52). Catalysed by phosphoserine aminotransferase: KocCE7_09780.
  L-Cystathionine <=> L-Homocysteine. L-Cystathionine + H2O <=> L-Homocysteine + Ammonia + Pyruvate (R01286, EC 4.4.1.13). Catalysed by cysteine-S-conjugate beta-lyase: KocCE7_07975.
  2-(2'-Methylthio)ethylmalic acid <=> 3-(2'-Methylthio)ethylmalic acid (R08620, EC 4.2.1.170). Catalysed by 3-isopropylmalate/(R)-2-methylmalate dehydratase large subunit: leuC.
  2-Oxo-5-methylthiopentanoic acid <=> Homomethionine. 2-Oxo-5-methylthiopentanoic acid + L-Amino acid <=> Homomethionine + 2-Oxo acid (R08622, EC 2.6.1.-). Catalysed by branched-chain amino acid aminotransferase: KocCE7_05120.
  L-Homocysteine <=> L-Methionine. 5-Methyltetrahydropteroyltri-L-glutamate + L-Homocysteine <=> Tetrahydropteroyltri-L-glutamate + L-Methionine (R04405, EC 2.1.1.14). Catalysed by 5-methyltetrahydropteroyltriglutamate--homocysteine methyltransferase: KocCE7_01025, metE (KocCE7_11340).
  D-Glycerate <=> 2-Phospho-D-glycerate. D-Glycerate + ATP <=> 2-Phospho-D-glycerate + ADP (R08572, EC 2.7.1.165). Catalysed by glycerate 2-kinase: KocCE7_10690.
  2-Phospho-D-glycerate <=> Phosphoenolpyruvate. 2-Phospho-D-glycerate <=> Phosphoenolpyruvate + H2O (R00658, EC 4.2.1.11). Catalysed by enolase 1/2/3: KocCE7_09535.
  2-Phospho-D-glycerate <=> 3-Phospho-D-glycerate (R01518, EC 5.4.2.11). Catalysed by 2,3-bisphosphoglycerate-dependent phosphoglycerate mutase: KocCE7_10070.
  Ammonia <=> L-Glutamine. L-Glutamine + H2O <=> L-Glutamate + Ammonia (R00256, EC 3.5.1.2, 6.3.5.5). Catalysed by glutaminase: glsA (KocCE7_10220); carbamoyl-phosphate synthase large subunit: carB; carbamoyl-phosphate synthase small subunit: carA; phosphoribosylformylglycinamidine synthase subunit PurQ / glutaminase: purQ (KocCE7_01230).
  L-Proline <=> (S)-1-Pyrroline-5-carboxylate. L-Proline + NAD+ <=> (S)-1-Pyrroline-5-carboxylate + NADH + H+ (R01248, EC 1.5.1.2). Catalysed by pyrroline-5-carboxylate reductase: KocCE7_02400.
  L-Proline <=> (S)-1-Pyrroline-5-carboxylate. L-Proline + NADP+ <=> (S)-1-Pyrroline-5-carboxylate + NADPH + H+ (R01251, EC 1.5.1.2). Catalysed by pyrroline-5-carboxylate reductase: KocCE7_02400.
  L-Proline <=> (S)-1-Pyrroline-5-carboxylate. L-Proline + Quinone <=> (S)-1-Pyrroline-5-carboxylate + Hydroquinone (R01253, EC 1.5.5.2). Catalysed by RHH-type transcriptional regulator, proline utilization regulon repressor / proline dehydrogenase / delta 1-pyrroline-5-carboxylate dehydrogenase: KocCE7_00525.
  ATP + Glycerol <=> ADP + sn-Glycerol 3-phosphate (R00847, EC 2.7.1.30). Catalysed by glycerol kinase: glpK (KocCE7_06925).
  Links sn-Glycerol 3-phosphate and Glycerol. sn-Glycerol 3-phosphate + H2O <=> Glycerol + Orthophosphate (R00841, EC 3.1.3.21). Catalysed by glycerol-1-phosphatase: KocCE7_08210.
  Phosphatidate <=> CDP-diacylglycerol. CTP + Phosphatidate <=> Diphosphate + CDP-diacylglycerol (R01799, EC 2.7.7.41). Catalysed by phosphatidate cytidylyltransferase: KocCE7_08785.
  Phosphatidate <=> 1-Acyl-sn-glycerol 3-phosphate. Phosphatidate + CoA <=> 1-Acyl-sn-glycerol 3-phosphate + Acyl-CoA (R02241, EC 2.3.1.51). Catalysed by 1-acyl-sn-glycerol-3-phosphate acyltransferase: KocCE7_06185, KocCE7_07885, KocCE7_09965.
  1,2-Diacyl-sn-glycerol <=> Phosphatidate. ATP + 1,2-Diacyl-sn-glycerol <=> ADP + Phosphatidate (R02240, EC 2.7.1.107). Catalysed by diacylglycerol kinase (ATP): KocCE7_04740, KocCE7_10410.
  ADP <=> ATP. ATP + NDP <=> ADP + Nucleoside triphosphate (R00331, EC 2.7.4.6). Catalysed by nucleoside-diphosphate kinase: KocCE7_05720.
  L-Glutamate 5-semialdehyde <=> L-Glutamyl 5-phosphate. L-Glutamate 5-semialdehyde + Orthophosphate + NADP+ <=> L-Glutamyl 5-phosphate + NADPH + H+ (R03313, EC 1.2.1.41). Catalysed by glutamate-5-semialdehyde dehydrogenase: KocCE7_05765.
  N-Acetyl-L-glutamate 5-semialdehyde <=> N-Acetyl-L-glutamate 5-phosphate. N-Acetyl-L-glutamate 5-semialdehyde + Orthophosphate + NADP+ <=> N-Acetyl-L-glutamate 5-phosphate + NADPH + H+ (R03443, EC 1.2.1.38). Catalysed by N-acetyl-gamma-glutamyl-phosphate reductase: KocCE7_08330.
  sn-Glycerol 3-phosphate <=> Glycerone phosphate. sn-Glycerol 3-phosphate + NAD+ <=> Glycerone phosphate + NADH + H+ (R00842, EC 1.1.1.94). Catalysed by glycerol-3-phosphate dehydrogenase (NAD(P)+): KocCE7_05180.
  sn-Glycerol 3-phosphate <=> Glycerone phosphate. sn-Glycerol 3-phosphate + NADP+ <=> Glycerone phosphate + NADPH + H+ (R00844, EC 1.1.1.94). Catalysed by glycerol-3-phosphate dehydrogenase (NAD(P)+): KocCE7_05180.
  sn-Glycerol 3-phosphate <=> Glycerone phosphate. sn-Glycerol 3-phosphate + FAD <=> Glycerone phosphate + FADH2 (R00848, EC 1.1.5.3). Catalysed by glycerol-3-phosphate dehydrogenase: KocCE7_06935.
  D-Ribulose 5-phosphate <=> D-Xylulose 5-phosphate (R01529, EC 5.1.3.1). Catalysed by ribulose-phosphate 3-epimerase: rpe (KocCE7_05970).
  2-Polyprenyl-6-methoxy-1,4-benzoquinone <=> 2-Polyprenyl-3-methyl-6-methoxy-1,4-benzoquinone. 2-Polyprenyl-6-methoxy-1,4-benzoquinone + S-Adenosyl-L-methionine <=> 2-Polyprenyl-3-methyl-6-methoxy-1,4-benzoquinone + S-Adenosyl-L-homocysteine (R08774). Catalysed by demethylmenaquinone methyltransferase / 2-methoxy-6-polyprenyl-1,4-benzoquinol methylase: KocCE7_07535.
  D-Fructose 6-phosphate <=> D-Fructose 1,6-bisphosphate. ATP + D-Fructose 6-phosphate <=> ADP + D-Fructose 1,6-bisphosphate (R00756, EC 2.7.1.11). Catalysed by ATP-dependent phosphofructokinase / diphosphate-dependent phosphofructokinase: KocCE7_02955.
  D-Fructose 1,6-bisphosphate <=> Glycerone phosphate + D-Glyceraldehyde 3-phosphate (R01068, EC 4.1.2.13). Catalysed by fructose-bisphosphate aldolase, class II: fbaA (KocCE7_00835).
  D-Glyceraldehyde 3-phosphate <=> Glycerone phosphate (R01015, EC 5.3.1.1). Catalysed by triosephosphate isomerase (TIM): KocCE7_06220.
  D-Glyceraldehyde 3-phosphate <=> 3-Phospho-D-glyceroyl phosphate. D-Glyceraldehyde 3-phosphate + Orthophosphate + NAD+ <=> 3-Phospho-D-glyceroyl phosphate + NADH + H+ (R01061, EC 1.2.1.12). Catalysed by glyceraldehyde 3-phosphate dehydrogenase (phosphorylating): gap (KocCE7_06210), KocCE7_10600.
  D-Glyceraldehyde 3-phosphate + D-Fructose 6-phosphate <=> D-Erythrose 4-phosphate + D-Xylulose 5-phosphate. D-Fructose 6-phosphate + D-Glyceraldehyde 3-phosphate <=> D-Erythrose 4-phosphate + D-Xylulose 5-phosphate (R01067, EC 2.2.1.1). Catalysed by transketolase: KocCE7_06255.
  D-Glyceraldehyde 3-phosphate + Sedoheptulose 7-phosphate <=> D-Xylulose 5-phosphate + D-Ribose 5-phosphate. Sedoheptulose 7-phosphate + D-Glyceraldehyde 3-phosphate <=> D-Ribose 5-phosphate + D-Xylulose 5-phosphate (R01641, EC 2.2.1.1). Catalysed by transketolase: KocCE7_06255.
  D-Ribose 5-phosphate <=> 5-Phospho-alpha-D-ribose 1-diphosphate. ATP + D-Ribose 5-phosphate <=> AMP + 5-Phospho-alpha-D-ribose 1-diphosphate (R01049, EC 2.7.6.1). Catalysed by ribose-phosphate pyrophosphokinase: KocCE7_09220.
  D-Ribose 5-phosphate <=> D-Ribulose 5-phosphate (R01056, EC 5.3.1.6). Catalysed by ribose 5-phosphate isomerase B: KocCE7_05605.
  D-Glyceraldehyde 3-phosphate + Sedoheptulose 7-phosphate <=> D-Erythrose 4-phosphate + D-Fructose 6-phosphate. Sedoheptulose 7-phosphate + D-Glyceraldehyde 3-phosphate <=> D-Erythrose 4-phosphate + D-Fructose 6-phosphate (R08575, EC 2.2.1.2). Catalysed by transaldolase: tal (KocCE7_06250).
  D-Fructose 6-phosphate <=> D-Fructose 1,6-bisphosphate. D-Fructose 1,6-bisphosphate + H2O <=> D-Fructose 6-phosphate + Orthophosphate (R00762, EC 3.1.3.11). Catalysed by fructose-1,6-bisphosphatase II: glpX (KocCE7_09365).
  D-Fructose 6-phosphate <=> D-Fructose 1,6-bisphosphate. Diphosphate + D-Fructose 6-phosphate <=> Orthophosphate + D-Fructose 1,6-bisphosphate (R00764, EC 2.7.1.90). Catalysed by ATP-dependent phosphofructokinase / diphosphate-dependent phosphofructokinase: KocCE7_02955.
  2-Oxoadipate <=> Glutaryl-CoA. 2-Oxoadipate + CoA + NAD+ <=> Glutaryl-CoA + CO2 + NADH + H+ (R01933, EC 1.2.1.-). Catalysed by dihydrolipoyl dehydrogenase: lpdA.
  Glutaryl-CoA <=> Crotonoyl-CoA. Glutaryl-CoA + Electron-transferring flavoprotein <=> Crotonoyl-CoA + Reduced electron-transferring flavoprotein + CO2 (R02488, EC 1.3.8.6). Catalysed by glutaryl-CoA dehydrogenase: KocCE7_00315, KocCE7_02560, KocCE7_08935, KocCE7_11385.
  Indole <=> L-Tryptophan. L-Serine + Indole <=> L-Tryptophan + H2O (R00674, EC 4.2.1.20). Catalysed by tryptophan synthase alpha chain: KocCE7_06055; tryptophan synthase beta chain: KocCE7_06050.
  Propanoyl-CoA <=> (S)-Methylmalonyl-CoA. ATP + Propanoyl-CoA + HCO3- <=> ADP + Orthophosphate + (S)-Methylmalonyl-CoA (R01859, EC 6.4.1.3). Catalysed by acetyl-CoA/propionyl-CoA/long-chain acyl-CoA carboxylase, biotin carboxylase, biotin carboxyl carrier protein: KocCE7_09150, KocCE7_11490; propionyl-CoA/long-chain acyl-CoA carboxylase carboxyl transferase subunit: KocCE7_09080.
  Prephenate <=> 3-(4-Hydroxyphenyl)pyruvate. Prephenate + NAD+ <=> 3-(4-Hydroxyphenyl)pyruvate + CO2 + NADH + H+ (R01728, EC 1.3.1.12). Catalysed by prephenate dehydrogenase: KocCE7_08100.
  Isocitrate <=> Oxalosuccinate. Isocitrate + NADP+ <=> Oxalosuccinate + NADPH + H+ (R01899, EC 1.1.1.42). Catalysed by isocitrate dehydrogenase: KocCE7_04035.
  Oxalosuccinate <=> 2-Oxoglutarate. Oxalosuccinate <=> 2-Oxoglutarate + CO2 (R00268, EC 1.1.1.42). Catalysed by isocitrate dehydrogenase: KocCE7_04035.
  (S)-Malate <=> Oxaloacetate. (S)-Malate + Quinone <=> Oxaloacetate + Hydroquinone (R00361, EC 1.1.5.4). Catalysed by malate dehydrogenase (quinone): KocCE7_05060.
  (S)-Malate <=> Fumarate. (S)-Malate <=> Fumarate + H2O (R01082, EC 4.2.1.2). Catalysed by fumarate hydratase, class II: KocCE7_09380.
  D-Glucose 1-phosphate <=> alpha-D-Glucose 6-phosphate (R00959, EC 5.4.2.2). Catalysed by phosphoglucomutase: KocCE7_10500.
  alpha-D-Glucose 6-phosphate <=> beta-D-Glucose 6-phosphate (R02739, EC 5.1.3.15, 5.3.1.9). Catalysed by glucose-6-phosphate 1-epimerase: KocCE7_01945; glucose-6-phosphate isomerase: KocCE7_06245.
  beta-D-Glucose 6-phosphate <=> D-Glucono-1,5-lactone 6-phosphate. beta-D-Glucose 6-phosphate + NADP+ <=> D-Glucono-1,5-lactone 6-phosphate + NADPH + H+ (R02736, EC 1.1.1.363, 1.1.1.49). Catalysed by glucose-6-phosphate 1-dehydrogenase: KocCE7_06240.
  D-Glucono-1,5-lactone 6-phosphate <=> 6-Phospho-D-gluconate. D-Glucono-1,5-lactone 6-phosphate + H2O <=> 6-Phospho-D-gluconate (R02035, EC 3.1.1.31). Catalysed by 6-phosphogluconolactonase: pgl (KocCE7_06230).
  6-Phospho-D-gluconate <=> D-Ribulose 5-phosphate. 6-Phospho-D-gluconate + NADP+ <=> D-Ribulose 5-phosphate + CO2 + NADPH + H+ (R01528, EC 1.1.1.44). Catalysed by 6-phosphogluconate dehydrogenase: gndA (KocCE7_07720).
  6-Phospho-D-gluconate <=> D-Ribulose 5-phosphate. 6-Phospho-D-gluconate + NAD+ <=> D-Ribulose 5-phosphate + CO2 + NADH + H+ (R10221, EC 1.1.1.343). Catalysed by 6-phosphogluconate dehydrogenase: gndA.
  beta-D-Glucose 6-phosphate <=> D-Glucono-1,5-lactone 6-phosphate. beta-D-Glucose 6-phosphate + NAD+ <=> D-Glucono-1,5-lactone 6-phosphate + NADH + H+ (R10907, EC 1.1.1.363). Catalysed by glucose-6-phosphate 1-dehydrogenase: KocCE7_06240.
  alpha-D-Glucose 6-phosphate <=> beta-D-Fructose 6-phosphate (R02740, EC 5.3.1.9). Catalysed by glucose-6-phosphate isomerase: KocCE7_06245.
  alpha-D-Glucose 6-phosphate <=> D-Fructose 6-phosphate (R13199, EC 5.3.1.9). Catalysed by glucose-6-phosphate isomerase: KocCE7_06245.
  D-Glucose 1-phosphate <=> D-Glucose 6-phosphate (R08639, EC 5.4.2.2). Catalysed by phosphoglucomutase: KocCE7_10500.
  D-Gluconic acid <=> 6-Phospho-D-gluconate. ATP + D-Gluconic acid <=> ADP + 6-Phospho-D-gluconate (R01737, EC 2.7.1.12). Catalysed by gluconokinase: KocCE7_11050; gluconokinase: KocCE7_01115.
  D-Glucose 6-phosphate <=> D-Fructose 6-phosphate (R00771, EC 5.3.1.9). Catalysed by glucose-6-phosphate isomerase: KocCE7_06245.
  D-Glucose 6-phosphate <=> 1D-myo-Inositol 3-phosphate (R07324, EC 5.5.1.4). Catalysed by myo-inositol-1-phosphate synthase: KocCE7_03385.
  1D-myo-Inositol 3-phosphate <=> myo-Inositol. 1D-myo-Inositol 3-phosphate + H2O <=> myo-Inositol + Orthophosphate (R01187, EC 3.1.3.25). Catalysed by myo-inositol-1(or 4)-monophosphatase: KocCE7_09020.
  Starch <=> D-Glucose 1-phosphate. Starch + Orthophosphate <=> Amylose + D-Glucose 1-phosphate (R02111, EC 2.4.1.1). Catalysed by glycogen phosphorylase: KocCE7_10015; 4-alpha-glucanotransferase: malQ (KocCE7_01695).
  Starch <=> Maltose + Dextrin. Starch <=> Dextrin + Maltose (R02112, EC 3.2.1.1). Catalysed by maltose alpha-D-glucosyltransferase / alpha-amylase: treS (KocCE7_10005).
  Maltodextrin <=> Maltose. Maltodextrin + H2O <=> Maltose (R11262, EC 3.2.1.1). Catalysed by maltose alpha-D-glucosyltransferase / alpha-amylase: treS.
  L-Homoserine <=> O-Succinyl-L-homoserine. Succinyl-CoA + L-Homoserine <=> CoA + O-Succinyl-L-homoserine (R01777, EC 2.3.1.46). Catalysed by homoserine O-acetyltransferase/O-succinyltransferase: KocCE7_08980.
  O-Succinyl-L-homoserine <=> Succinate + L-Cystathionine. O-Succinyl-L-homoserine + L-Cysteine <=> L-Cystathionine + Succinate (R03260, EC 2.5.1.48). Catalysed by cystathionine gamma-synthase: KocCE7_10085, KocCE7_11350.
  Succinate <=> Succinyl-CoA. ATP + Succinate + CoA <=> ADP + Orthophosphate + Succinyl-CoA (R00405, EC 6.2.1.5). Catalysed by succinyl-CoA synthetase alpha subunit: sucD (KocCE7_09720); succinyl-CoA synthetase beta subunit: KocCE7_09725.
  Succinate <=> Fumarate. Quinone + Succinate <=> Hydroquinone + Fumarate (R02164, EC 1.3.5.1). Catalysed by succinate dehydrogenase flavoprotein subunit: sdhA (KocCE7_03750), KocCE7_09600; succinate dehydrogenase iron-sulfur subunit: KocCE7_01155, KocCE7_03745, KocCE7_09605; succinate dehydrogenase cytochrome b subunit: KocCE7_01160, KocCE7_03755, sdhC (KocCE7_09590); succinate dehydrogenase membrane anchor subunit: KocCE7_09595.
  L-Threonine <=> 2-Oxobutanoate. L-Threonine <=> 2-Oxobutanoate + Ammonia (R00996, EC 4.3.1.19). Catalysed by threonine dehydratase: KocCE7_09460.
  Penicillin <=> 6-Aminopenicillanate. Penicillin + H2O <=> Carboxylate + 6-Aminopenicillanate (R02170, EC 3.5.1.11). Catalysed by penicillin G amidase: KocCE7_05550.
  Penicillin <=> Penicilloic acid. Penicillin + H2O <=> Penicilloic acid (R06363, EC 3.5.2.6). Catalysed by beta-lactamase class A: KocCE7_00910.
  Fe-coproporphyrin III <=> Coproporphyrin III. Fe-coproporphyrin III + 2 H+ <=> Coproporphyrin III + Fe2+ (R11329, EC 4.99.1.9). Catalysed by protoporphyrin/coproporphyrin ferrochelatase: KocCE7_04345.
  Aminofructose 6-phosphate <=> Iminoerythrose 4-phosphate. Aminofructose 6-phosphate + D-Ribose 5-phosphate <=> Iminoerythrose 4-phosphate + Sedoheptulose 7-phosphate (R06590, EC 2.2.1.1). Catalysed by transketolase: KocCE7_06255.
  AMP <=> ADP. ATP + AMP <=> 2 ADP (R00127, EC 2.7.4.3). Catalysed by adenylate kinase: KocCE7_03265.
  IMP <=> 1-(5'-Phosphoribosyl)-5-formamido-4-imidazolecarboxamide. IMP + H2O <=> 1-(5'-Phosphoribosyl)-5-formamido-4-imidazolecarboxamide (R01127, EC 3.5.4.10). Catalysed by phosphoribosylaminoimidazolecarboxamide formyltransferase / IMP cyclohydrolase: purH (KocCE7_09660).
  IMP <=> Xanthosine 5'-phosphate. IMP + NAD+ + H2O <=> Xanthosine 5'-phosphate + NADH + H+ (R01130, EC 1.1.1.205). Catalysed by IMP dehydrogenase: guaB (KocCE7_03470), KocCE7_03475.
  Xanthosine 5'-phosphate <=> Xanthine. Xanthosine 5'-phosphate + Diphosphate <=> Xanthine + 5-Phospho-alpha-D-ribose 1-diphosphate (R02142, EC 2.4.2.8). Catalysed by hypoxanthine phosphoribosyltransferase: hpt (KocCE7_10360).
  Xanthosine 5'-phosphate <=> Xanthosine. Xanthosine 5'-phosphate + H2O <=> Xanthosine + Orthophosphate (R02719, EC 3.1.3.5). Catalysed by 5'/3'-nucleotidase: KocCE7_12035.
  Xanthosine <=> Xanthine. Xanthosine + Orthophosphate <=> Xanthine + alpha-D-Ribose 1-phosphate (R02297, EC 2.4.2.1). Catalysed by purine-nucleoside phosphorylase: KocCE7_09165.
  Sulfate <=> Adenylyl sulfate. ATP + Sulfate <=> Diphosphate + Adenylyl sulfate (R00529, EC 2.7.7.4). Catalysed by sulfate adenylyltransferase subunit 1: KocCE7_02720; sulfate adenylyltransferase subunit 2: cysD (KocCE7_02715).
  (S)-Lactate <=> Pyruvate. (S)-Lactate + NAD+ <=> Pyruvate + NADH + H+ (R00703, EC 1.1.1.27). Catalysed by L-lactate dehydrogenase: KocCE7_02520.
  Ethanol <=> Acetaldehyde. Ethanol + NADP+ <=> Acetaldehyde + NADPH + H+ (R00746, EC 1.1.1.2). Catalysed by alcohol dehydrogenase (NADP+): KocCE7_10660.
  Ethanol <=> Acetaldehyde. Ethanol + NAD+ <=> Acetaldehyde + NADH + H+ (R00754, EC 1.1.1.1). Catalysed by alcohol dehydrogenase, propanol-preferring: KocCE7_01210.
  5-Phosphoribosylamine <=> 5-Phospho-alpha-D-ribose 1-diphosphate. 5-Phosphoribosylamine + Diphosphate + L-Glutamate <=> L-Glutamine + 5-Phospho-alpha-D-ribose 1-diphosphate + H2O (R01072, EC 2.4.2.14). Catalysed by amidophosphoribosyltransferase: KocCE7_02040.
  L-Leucine <=> 4-Methyl-2-oxopentanoate. L-Leucine + 2-Oxoglutarate <=> 4-Methyl-2-oxopentanoate + L-Glutamate (R01090, EC 2.6.1.42). Catalysed by branched-chain amino acid aminotransferase: KocCE7_05120.
  Butanoyl-CoA <=> Crotonoyl-CoA. Butanoyl-CoA + FAD <=> FADH2 + Crotonoyl-CoA (R01175, EC 1.3.3.6, 1.3.8.7). Catalysed by acyl-CoA oxidase: KocCE7_09050; acyl-CoA dehydrogenase: KocCE7_11085.
  beta-D-Glucose <=> beta-D-Glucose 6-phosphate. Polyphosphate + beta-D-Glucose <=> Polyphosphate + beta-D-Glucose 6-phosphate (R02187, EC 2.7.1.63). Catalysed by polyphosphate glucokinase: KocCE7_05460.
  Apo-[acyl-carrier protein] <=> Acyl-carrier protein. CoA + Apo-[acyl-carrier protein] <=> Adenosine 3',5'-bisphosphate + Acyl-carrier protein (R01625, EC 2.7.8.7). Catalysed by holo-[acyl-carrier protein] synthase: KocCE7_03350, KocCE7_11095.
  alpha-D-Glucose <=> alpha-D-Glucose 6-phosphate. Polyphosphate + alpha-D-Glucose <=> Polyphosphate + alpha-D-Glucose 6-phosphate (R02189, EC 2.7.1.63). Catalysed by polyphosphate glucokinase: KocCE7_05460.
  N-Acetylornithine <=> N-Acetyl-L-glutamate 5-semialdehyde. N-Acetylornithine + 2-Oxoglutarate <=> N-Acetyl-L-glutamate 5-semialdehyde + L-Glutamate (R02283, EC 2.6.1.11). Catalysed by acetylornithine/N-succinyldiaminopimelate aminotransferase: KocCE7_08315.
  Long-chain acyl-CoA <=> Long-chain alcohol. Long-chain acyl-CoA + 2 NADPH + 2 H+ <=> Long-chain alcohol + 2 NADP+ + CoA (R10104, EC 1.2.1.84). Catalysed by alcohol-forming fatty acyl-CoA reductase: KocCE7_09950.
  (S)-3-Hydroxybutanoyl-CoA <=> Crotonoyl-CoA. (S)-3-Hydroxybutanoyl-CoA <=> Crotonoyl-CoA + H2O (R03026, EC 4.2.1.150, 4.2.1.17). Catalysed by enoyl-CoA hydratase: KocCE7_00710; short-chain-enoyl-CoA hydratase: KocCE7_01010, KocCE7_02580.
  (S)-2-Methylbutanoyl-CoA <=> 2-Methylbut-2-enoyl-CoA. (S)-2-Methylbutanoyl-CoA + Acceptor <=> 2-Methylbut-2-enoyl-CoA + Reduced acceptor (R03172, EC 1.3.8.7). Catalysed by acyl-CoA dehydrogenase: KocCE7_11085.
  Links (S)-2-Methylbutanoyl-CoA and CoA. (S)-2-Methylbutanoyl-CoA + Enzyme N6-(dihydrolipoyl)lysine <=> CoA + [Dihydrolipoyllysine-residue (2-methylpropanoyl)transferase] S-(2-methylbutanoyl)dihydrolipoyllysine (R03174, EC 2.3.1.168). Catalysed by 2-oxoisovalerate dehydrogenase E2 component (dihydrolipoyl transacylase): KocCE7_01590, KocCE7_02315.
  5-Phosphoribosylamine <=> 5'-Phosphoribosylglycinamide. ATP + 5-Phosphoribosylamine + Glycine <=> ADP + Orthophosphate + 5'-Phosphoribosylglycinamide (R04144, EC 6.3.4.13). Catalysed by phosphoribosylamine---glycine ligase: purD (KocCE7_02060).
  5'-Phosphoribosylglycinamide <=> 5'-Phosphoribosyl-N-formylglycinamide. 10-Formyltetrahydrofolate + 5'-Phosphoribosylglycinamide <=> Tetrahydrofolate + 5'-Phosphoribosyl-N-formylglycinamide (R04325, EC 2.1.2.2). Catalysed by phosphoribosylglycinamide formyltransferase 1: KocCE7_09665.
  5'-Phosphoribosyl-N-formylglycinamide <=> 2-(Formamido)-N1-(5'-phosphoribosyl)acetamidine. ATP + 5'-Phosphoribosyl-N-formylglycinamide + L-Glutamine + H2O <=> ADP + Orthophosphate + 2-(Formamido)-N1-(5'-phosphoribosyl)acetamidine + L-Glutamate (R04463, EC 6.3.5.3). Catalysed by phosphoribosylformylglycinamidine synthase subunit PurS: purS (KocCE7_01235); phosphoribosylformylglycinamidine synthase subunit PurQ / glutaminase: purQ; phosphoribosylformylglycinamidine synthase subunit PurL: purL (KocCE7_01225).
  2-(Formamido)-N1-(5'-phosphoribosyl)acetamidine <=> Aminoimidazole ribotide. ATP + 2-(Formamido)-N1-(5'-phosphoribosyl)acetamidine <=> ADP + Orthophosphate + Aminoimidazole ribotide (R04208, EC 6.3.3.1). Catalysed by phosphoribosylformylglycinamidine cyclo-ligase: KocCE7_02035.
  Aminoimidazole ribotide <=> 5-Carboxyamino-1-(5-phospho-D-ribosyl)imidazole. ATP + Aminoimidazole ribotide + HCO3- <=> ADP + Orthophosphate + 5-Carboxyamino-1-(5-phospho-D-ribosyl)imidazole (R07404, EC 6.3.4.18). Catalysed by 5-(carboxyamino)imidazole ribonucleotide synthase: KocCE7_09340.
  1-(5-Phospho-D-ribosyl)-5-amino-4-imidazolecarboxylate <=> 1-(5'-Phosphoribosyl)-5-amino-4-(N-succinocarboxamide)-imidazole. ATP + 1-(5-Phospho-D-ribosyl)-5-amino-4-imidazolecarboxylate + L-Aspartate <=> ADP + Orthophosphate + 1-(5'-Phosphoribosyl)-5-amino-4-(N-succinocarboxamide)-imidazole (R04591, EC 6.3.2.6). Catalysed by phosphoribosylaminoimidazole-succinocarboxamide synthase: KocCE7_02065.
  1-(5'-Phosphoribosyl)-5-amino-4-(N-succinocarboxamide)-imidazole <=> 1-(5'-Phosphoribosyl)-5-amino-4-imidazolecarboxamide. 1-(5'-Phosphoribosyl)-5-amino-4-(N-succinocarboxamide)-imidazole <=> Fumarate + 1-(5'-Phosphoribosyl)-5-amino-4-imidazolecarboxamide (R04559, EC 4.3.2.2). Catalysed by adenylosuccinate lyase: KocCE7_01560.
  1-(5'-Phosphoribosyl)-5-amino-4-imidazolecarboxamide <=> 1-(5'-Phosphoribosyl)-5-formamido-4-imidazolecarboxamide. 10-Formyltetrahydrofolate + 1-(5'-Phosphoribosyl)-5-amino-4-imidazolecarboxamide <=> Tetrahydrofolate + 1-(5'-Phosphoribosyl)-5-formamido-4-imidazolecarboxamide (R04560, EC 2.1.2.3). Catalysed by phosphoribosylaminoimidazolecarboxamide formyltransferase / IMP cyclohydrolase: purH.
  (2S,3S)-3-Hydroxy-2-methylbutanoyl-CoA <=> 2-Methylbut-2-enoyl-CoA. (2S,3S)-3-Hydroxy-2-methylbutanoyl-CoA <=> 2-Methylbut-2-enoyl-CoA + H2O (R04204, EC 4.2.1.17). Catalysed by enoyl-CoA hydratase: KocCE7_00710.
  2-Octaprenyl-6-methoxy-1,4-benzoquinone <=> 2-Octaprenyl-3-methyl-6-methoxy-1,4-benzoquinone. 2-Octaprenyl-6-methoxy-1,4-benzoquinone + S-Adenosyl-L-methionine <=> 2-Octaprenyl-3-methyl-6-methoxy-1,4-benzoquinone + S-Adenosyl-L-homocysteine (R04990). Catalysed by demethylmenaquinone methyltransferase / 2-methoxy-6-polyprenyl-1,4-benzoquinol methylase: KocCE7_07535.
  Very-long-chain acyl-CoA <=> Very-long-chain alpha-carboxyacyl-CoA. ATP + Very-long-chain acyl-CoA + HCO3- <=> ADP + Orthophosphate + Very-long-chain alpha-carboxyacyl-CoA (R13256, EC 6.4.1.-). Catalysed by acetyl-CoA/propionyl-CoA/long-chain acyl-CoA carboxylase, biotin carboxylase, biotin carboxyl carrier protein: KocCE7_09150, KocCE7_11490; propionyl-CoA/long-chain acyl-CoA carboxylase carboxyl transferase subunit: KocCE7_09080.
  UDP-glucose <=> D-Glucose 1-phosphate. UTP + D-Glucose 1-phosphate <=> Diphosphate + UDP-glucose (R00289, EC 2.7.7.9). Catalysed by UTP--glucose-1-phosphate uridylyltransferase: galU (KocCE7_03520).
  D-Fructose <=> D-Fructose 6-phosphate. ATP + D-Fructose <=> ADP + D-Fructose 6-phosphate (R00760, EC 2.7.1.4). Catalysed by fructokinase: KocCE7_10595.
  Sucrose <=> D-Fructose. Sucrose + H2O <=> D-Fructose + D-Glucose (R00801, EC 3.2.1.20). Catalysed by alpha-glucosidase: KocCE7_00685.
  UDP-glucose <=> alpha,alpha'-Trehalose 6-phosphate. UDP-glucose + alpha-D-Glucose 6-phosphate <=> UDP + alpha,alpha'-Trehalose 6-phosphate (R02737, EC 2.4.1.15). Catalysed by trehalose 6-phosphate synthase: KocCE7_09925.
  alpha,alpha'-Trehalose 6-phosphate <=> alpha,alpha-Trehalose. alpha,alpha'-Trehalose 6-phosphate + H2O <=> alpha,alpha-Trehalose + Orthophosphate (R02778, EC 3.1.3.12). Catalysed by trehalose 6-phosphate phosphatase: otsB (KocCE7_09930).
  (S)-3-Methyl-2-oxopentanoic acid + Enzyme N6-(lipoyl)lysine <=> [Dihydrolipoyllysine-residue (2-methylpropanoyl)transferase] S-(2-methylbutanoyl)dihydrolipoyllysine + CO2 (R04225, EC 1.2.4.4). Catalysed by 2-oxoisovalerate dehydrogenase E1 component subunit alpha: KocCE7_01580, KocCE7_11540; 2-oxoisovalerate dehydrogenase E1 component subunit beta: KocCE7_01585, KocCE7_11545.
  Prephytoene diphosphate <=> all-trans-Phytoene + Diphosphate (R07270, EC 2.5.1.32). Catalysed by 15-cis-phytoene synthase: KocCE7_11310.
  Enzyme N6-(dihydrolipoyl)lysine + NAD+ <=> Enzyme N6-(lipoyl)lysine + NADH + H+ (R07618, EC 1.8.1.4). Catalysed by dihydrolipoyl dehydrogenase: lpdA.

## Modules complete in this genome
  Valine/isoleucine biosynthesis, pyruvate => valine / 2-oxobutanoate => isoleucine (M00019)
  Cysteine biosynthesis, serine => cysteine (M00021)
  Histidine biosynthesis, PRPP => histidine (M00026)
  Glyoxylate cycle (M00012)
  Threonine biosynthesis, aspartate => homoserine => threonine (M00018)
  Leucine biosynthesis, 2-oxoisovalerate => 2-oxoisocaproate (M00432)
  Siroheme biosynthesis, glutamyl-tRNA => siroheme (M00846)
